AGORA2 Ruminococcaceae nov ERR1022449: Glyoxylate and dicarboxylate metabolism
Organism: Ruminococcaceae nov ERR1022449
3 reactions and 4 genes.

reaction | equation | compartment | EC | gene rule | PMID
Glyoxylate Oxidase | glyoxylate + H2O + NAD+ -> 2 H+ + NADH + oxalate(2-) | cytosol | - | ERR1022449.contigs.RAST.CDS.2478 | -
Phosphoglycolate Phosphatase | 2-phosphonatoglycolate(3-) + H2O -> glycolate + phosphate | cytosol | 3.1.3.18 | ERR1022449.contigs.RAST.CDS.1963 | -
L(+)-tartrate dehydratase | L-tartrate -> H2O + Oxaloacetate | cytosol | 4.2.1.32 | ERR1022449.contigs.RAST.CDS.1065 or ERR1022449.contigs.RAST.CDS.1056 | -

Genes: ERR1022449.contigs.RAST.CDS.2478, ERR1022449.contigs.RAST.CDS.1963, ERR1022449.contigs.RAST.CDS.1065, ERR1022449.contigs.RAST.CDS.1056